Pathway: Sulfur cycle - Centruroides sculpturatus (bark scorpion)
KEGG pathway cscu01320
Organism: Centruroides sculpturatus (bark scorpion) (Eukaryotes > Animals > other Arthropods > Chelicerates)
Projected from a reference pathway through KEGG orthologs, so not all of it need apply to this organism.
Class: Pathway map

Reactions
- Sulfate => Adenylyl sulfate. ATP + Sulfate <=> Diphosphate + Adenylyl sulfate (R00529, EC 2.7.7.4). Catalysed by 3'-phosphoadenosine 5'-phosphosulfate synthase: 111632890, Papss (111632898), 111640472.
- Adenylyl sulfate => 3'-Phosphoadenylyl sulfate. ATP + Adenylyl sulfate <=> ADP + 3'-Phosphoadenylyl sulfate (R00509, EC 2.7.1.25). Catalysed by 3'-phosphoadenosine 5'-phosphosulfate synthase: 111632890, Papss, 111640472.
